Propanoate metabolism in Escherichia coli J53
Subsystem of AGORA2 Escherichia coli J53, a genome-scale metabolic model of Escherichia coli J53, version 2.01. It holds 17 reactions and 31 genes.

1. 2-Hydroxybutyrate:NAD+ Oxidoreductase (2HBO), EC 1.1.1.27
   2-Hydroxybutyrate + NAD+ <-> 2-Oxobutanoate + H+ + NADH  (cytosol)
   Genes: OQE_RS19910

2. 2-Oxobutanoate formate lyase (OBTFL), EC 2.3.1.54
   2-Oxobutanoate + CoA -> Formate + Propanoyl-CoA  (cytosol)
   Genes: (OQE_RS24425 or OQE_RS00910 or OQE_RS07325 or OQE_RS17555 or OQE_RS06930) or OQE_RS17555

3. 2-Methylcitrate Synthase (MCITS), EC 2.3.3.5
   H2O + Oxaloacetate + Propanoyl-CoA -> 2-methylcitrate(3-) + CoA + H+  (cytosol)
   Genes: (OQE_RS02775 or WP_001285927.1) or OQE_RS01195

4. 2-methylcitrate dehydratase (MCITD), EC 4.2.1.79
   2-methylcitrate(3-) -> (Z)-but-2-ene-1,2,3-tricarboxylate + H2O  (cytosol)
   Genes: WP_001275859.1 or OQE_RS02770

5. 2-methylisocitrate dehydratase (MICITD), EC 4.2.1.99
   (Z)-but-2-ene-1,2,3-tricarboxylate + H2O -> (2S,3R)-3-hydroxybutane-1,2,3-tricarboxylate  (cytosol)

6. methylisocitrate lyase (MCITL2), EC 4.1.3.30
   (2S,3R)-3-hydroxybutane-1,2,3-tricarboxylate <-> Pyruvate + Succinate  (cytosol)
   Genes: WP_000052206.1 or OQE_RS02780

7. Malonyl CoA pyruvate carboxytransferase (MALCOAPYRCT)
   Malonyl-CoA + Pyruvate <-> Acetyl-CoA + Oxaloacetate  (cytosol)
   Genes: OQE_RS02330

8. S 2 Methyl 3 oxopropanoyl CoA pyruvate carboxyltransferase (PYRCT)
   (S)-methylmalonyl-CoA(5-) + Pyruvate <-> Oxaloacetate + Propanoyl-CoA  (cytosol)
   Genes: OQE_RS02330

9. Propanoyl-CoA:acetyl-CoA C-acyltransferase (PPCOACAT)
   choloyl-CoA(4-) + Propanoyl-CoA <-> 3alpha,7alpha,12alpha-trihydroxy-24-oxo-5beta-cholestan-26-oyl-CoA(4-) + CoA  (cytosol)
   Genes: WP_001335915.1 or OQE_RS02730

10. Phosphate acetyltransferase (PTA2), EC 2.3.1.8
   phosphate + Propanoyl-CoA -> CoA + Propanoyl phosphate  (cytosol)
   Genes: WP_000086722.1 or OQE_RS13800

11. Propionate kinase (PPAKr), EC 2.7.2.1
   ADP + Propanoyl phosphate <-> ATP + Propionate  (cytosol)
   Genes: (OQE_RS17560 or WP_000095707.1 or OQE_RS13795) or OQE_RS17560 or OQE_RS17560

12. Acetate Coenzyme A Ligase (ADP-Forming) (ACCOAL), EC 6.2.1.13
   ATP + CoA + Propionate -> ADP + phosphate + Propanoyl-CoA  (cytosol)
   Genes: OQE_RS02765 and (WP_000078239.1 or OQE_RS01465)

13. Acetyl Coenzyme A Synthase (Propionate) (ACS2), EC 6.2.1.17
   ATP + CoA + Propionate -> AMP + Propanoyl-CoA + Diphosphate  (cytosol)
   Genes: OQE_RS02765

14. 3-Hydroxypropionate Dehydrogenase (3HPPD), EC 1.1.1.59
   3-hydroxypropionate + NAD+ <-> H+ + 3-oxopropanoate + NADH  (cytosol)
   Genes: OQE_RS10190

15. 3-Oxopropanoate:NADP+ oxidoreductase (decarboxylating, CoA-acetylating) (MMSAD5)
   CoA + 3-oxopropanoate + NADP+ <-> H+ + Malonyl-CoA + NADPH  (cytosol)
   Genes: OQE_RS19085 or WP_000799956.1

16. Acetoacetyl Coenzyme A:Acetate Coa-Transferase (AACOAT), EC 6.2.1.16
   Acetoacetate + ATP + CoA -> Acetoacetyl-CoA + AMP + Diphosphate  (cytosol)
   Genes: unknown gene and (WP_001295492.1 or OQE_RS11460)

17. Methylmalonyl-CoA mutase (MMM2r), EC 5.4.99.2
   Succinyl-CoA <-> (R)-methylmalonyl-CoA(5-)  (cytosol)
   Genes: WP_000073223.1 or OQE_RS16625